# One carbon pool by folate - Neisseria meningitidis 8013 (serogroup C)
KEGG pathway nmt00670
Organism: Neisseria meningitidis 8013 (serogroup C) (Prokaryotes > Bacteria > Betaproteobacteria > Neisseria)
Projected from a reference pathway through KEGG orthologs, so not all of it need apply to this organism.
Class: Metabolism > Metabolism of cofactors and vitamins

C1-unit interconversion, prokaryotes (module M00140, complete in this genome):
1) Tetrahydrofolate <=> 5,10-Methylenetetrahydrofolate. 5,10-Methylenetetrahydrofolate + Glycine + H2O <=> Tetrahydrofolate + L-Serine (R00945, EC 2.1.2.1). Catalysed by glycine hydroxymethyltransferase: glyA (NMV_1343).
2) 5,10-Methylenetetrahydrofolate <=> 5,10-Methenyltetrahydrofolate. 5,10-Methylenetetrahydrofolate + NADP+ <=> 5,10-Methenyltetrahydrofolate + NADPH (R01220, EC 1.5.1.5). Catalysed by methylenetetrahydrofolate dehydrogenase (NADP+) / methenyltetrahydrofolate cyclohydrolase: folD (NMV_2280).
3) 5,10-Methenyltetrahydrofolate <=> 10-Formyltetrahydrofolate. 5,10-Methenyltetrahydrofolate + H2O <=> 10-Formyltetrahydrofolate + H+ (R01655, EC 3.5.4.9). Catalysed by methylenetetrahydrofolate dehydrogenase (NADP+) / methenyltetrahydrofolate cyclohydrolase: folD.
4) 10-Formyltetrahydrofolate <=> Tetrahydrofolate. Tetrahydrofolate + Formate + ATP <=> ADP + Orthophosphate + 10-Formyltetrahydrofolate (R00943, EC 6.3.4.3). Catalysed by formate--tetrahydrofolate ligase: fhs (NMV_2029).

Further reactions:
  L-Methionine => S-Adenosyl-L-methionine. Orthophosphate + Diphosphate + S-Adenosyl-L-methionine <=> ATP + L-Methionine + H2O (R00177, EC 2.5.1.6). Catalysed by S-adenosylmethionine synthetase: metK (NMV_1960).
  Tetrahydrofolate <=> 5,10-Methylenetetrahydrofolate. [Protein]-S8-aminomethyldihydrolipoyllysine + Tetrahydrofolate <=> Dihydrolipoylprotein + 5,10-Methylenetetrahydrofolate + Ammonia (R04125, EC 2.1.2.10). Catalysed by glycine cleavage system T protein (aminomethyltransferase): gcvT (NMV_1848).
  5,10-Methylenetetrahydrofolate <=> Dihydrofolate. dUMP + 5,10-Methylenetetrahydrofolate <=> Dihydrofolate + dTMP (R02101, EC 2.1.1.45). Catalysed by thymidylate synthase: thyA (NMV_0663).
  Dihydrofolate <=> Tetrahydrofolate. Tetrahydrofolate + NAD+ <=> Dihydrofolate + NADH + H+ (R00936, EC 1.5.1.3). Catalysed by dihydrofolate reductase: folA (NMV_0342).
  Dihydrofolate <=> Tetrahydrofolate. Tetrahydrofolate + NADP+ <=> Dihydrofolate + NADPH + H+ (R00939, EC 1.5.1.3). Catalysed by dihydrofolate reductase: folA.
  5,10-Methylenetetrahydrofolate => 5-Methyltetrahydrofolate. 5-Methyltetrahydrofolate + NAD+ <=> 5,10-Methylenetetrahydrofolate + NADH + H+ (R07168, EC 1.5.1.54). Catalysed by methylenetetrahydrofolate reductase (NADH): metF (NMV_1451).
  5,10-Methenyltetrahydrofolate => Folinic acid. Folinic acid <=> 5,10-Methenyltetrahydrofolate + H2O (R02300, EC 2.1.2.10). Catalysed by glycine cleavage system T protein (aminomethyltransferase): gcvT.
  Folinic acid => 5,10-Methenyltetrahydrofolate. ATP + Folinic acid + H+ <=> ADP + Orthophosphate + 5,10-Methenyltetrahydrofolate (R02301, EC 6.3.3.2). Catalysed by 5-formyltetrahydrofolate cyclo-ligase: NMV_2305.
  5,10-Methenyltetrahydrofolate => Tetrahydrofolate. 5'-Phosphoribosylglycinamide + 5,10-Methenyltetrahydrofolate + H2O <=> 5'-Phosphoribosyl-N-formylglycinamide + Tetrahydrofolate (R04326, EC 2.1.2.2). Catalysed by phosphoribosylglycinamide formyltransferase 1: purN (NMV_0834).
  10-Formyltetrahydrofolate <=> Tetrahydrofolate. 10-Formyltetrahydrofolate + 5'-Phosphoribosylglycinamide <=> Tetrahydrofolate + 5'-Phosphoribosyl-N-formylglycinamide (R04325, EC 2.1.2.2). Catalysed by phosphoribosylglycinamide formyltransferase 1: purN.
  10-Formyltetrahydrofolate <=> Tetrahydrofolate. 10-Formyltetrahydrofolate + 1-(5'-Phosphoribosyl)-5-amino-4-imidazolecarboxamide <=> Tetrahydrofolate + 1-(5'-Phosphoribosyl)-5-formamido-4-imidazolecarboxamide (R04560, EC 2.1.2.3). Catalysed by phosphoribosylaminoimidazolecarboxamide formyltransferase / IMP cyclohydrolase: purH (NMV_1402).
  Folate => Tetrahydrofolate. Tetrahydrofolate + 2 NAD+ <=> Folate + 2 NADH + 2 H+ (R00937, EC 1.5.1.3). Catalysed by dihydrofolate reductase: folA.
  Folate => Tetrahydrofolate. Tetrahydrofolate + 2 NADP+ <=> Folate + 2 NADPH + 2 H+ (R00940, EC 1.5.1.3). Catalysed by dihydrofolate reductase: folA.
  Folate <=> Dihydrofolate. Dihydrofolate + NAD+ <=> Folate + NADH + H+ (R02235, EC 1.5.1.3). Catalysed by dihydrofolate reductase: folA.
  Folate <=> Dihydrofolate. Dihydrofolate + NADP+ <=> Folate + NADPH + H+ (R02236, EC 1.5.1.3). Catalysed by dihydrofolate reductase: folA.

Other genes on the map:
  gcvP (NMV_0696): glycine dehydrogenase [decarboxylating] (glycine decarboxylase; glycine cleavage system P-protein) [K00281; EC 1.4.4.2]
  lpdA1 (NMV_1054): dihydrolipoyl dehydrogenase (pyruvate dehydrogenase E3 component; dihydrolipoamide dehydrogenase) [K00382; EC 1.8.1.4]
  lpdA3 (NMV_1438): dihydrolipoyl dehydrogenase (E3 component of 2-oxoglutarate dehydrogenase complex; dihydrolipoamide dehydrogenase) [K00382; EC 1.8.1.4]
  lpdA2 (NMV_1448): dihydrolipoyl dehydrogenase (E3 component of pyruvate complex; dihydrolipoamide dehydrogenase) [K00382; EC 1.8.1.4]
  gcvH (NMV_1846): glycine cleavage system H protein [K02437]

Modules complete in this genome:
  Tetrahydrofolate biosynthesis, GTP => THF (M00126)
  C1-unit interconversion, prokaryotes (M00140)
  Glycine cleavage system (M00621)
